A KEGG organism pathway
Organism: Oricola thermophila (Prokaryotes > Bacteria > Alphaproteobacteria > Oricola) (part 8 of 8)
Derived from the reference map by orthology, which does not show that the pathway is active here.

Further reactions
  Nitroalkane <=> Nitrite. Ethylnitronate + Oxygen + Reduced FMN <=> Acetaldehyde + Nitrite + FMN + H2O (R00025, EC 1.13.12.16). Catalysed by nitronate monooxygenase: HTY61_13370.
  4-Carboxy-4-hydroxy-2-oxoadipate <=> Oxaloacetate. 4-Carboxy-4-hydroxy-2-oxoadipate <=> Oxaloacetate + Pyruvate (R00350, EC 4.1.3.17). Catalysed by 4-hydroxy-4-methyl-2-oxoglutarate aldolase: HTY61_00485, HTY61_05165.
  4-Hydroxy-2-oxoglutarate <=> Glyoxylate. 4-Hydroxy-2-oxoglutarate <=> Pyruvate + Glyoxylate (R00470, EC 4.1.3.42). Catalysed by 2-dehydro-3-deoxyphosphogluconate aldolase / (4S)-4-hydroxy-2-oxoglutarate aldolase: HTY61_18575.
  L-Asparagine <=> L-Aspartate. ATP + L-Aspartate + L-Glutamine + H2O <=> AMP + Diphosphate + L-Asparagine + L-Glutamate (R00578, EC 6.3.5.4). Catalysed by asparagine synthase (glutamine-hydrolysing): HTY61_03665.
  ITP <=> IMP. ITP + H2O <=> IMP + Diphosphate (R00720, EC 3.6.1.66). Catalysed by XTP/dITP diphosphohydrolase: rdgB; nucleoside triphosphate diphosphatase: mazG.
  ITP <=> IDP. ATP + IDP <=> ADP + ITP (R00722, EC 2.7.4.6). Catalysed by nucleoside-diphosphate kinase: ndk.
  Ethanol <=> Acetaldehyde. Ethanol + NAD+ <=> Acetaldehyde + NADH + H+ (R00754, EC 1.1.1.1). Catalysed by S-(hydroxymethyl)glutathione dehydrogenase / alcohol dehydrogenase: HTY61_01025, HTY61_04505.
  Mannitol <=> D-Fructose. Mannitol + NAD+ <=> D-Fructose + NADH + H+ (R00868, EC 1.1.1.67). Catalysed by mannitol 2-dehydrogenase: HTY61_12190.
  D-Sorbitol <=> D-Fructose. D-Sorbitol + NAD+ <=> D-Fructose + NADH + H+ (R00875, EC 1.1.1.-). Catalysed by galactitol 2-dehydrogenase / sorbitol dehydrogenase: HTY61_12195.
  Dolichyl phosphate D-mannose <=> GDP-mannose + Dolichyl phosphate. GDP-mannose + Dolichyl phosphate <=> GDP + Dolichyl phosphate D-mannose (R01009, EC 2.4.1.83). Catalysed by dolichol-phosphate mannosyltransferase: HTY61_02145.
  D-Ribose <=> D-Ribose 5-phosphate. ATP + D-Ribose <=> ADP + D-Ribose 5-phosphate (R01051, EC 2.7.1.15). Catalysed by ribokinase: rbsK (HTY61_05295), HTY61_14515.
  O-Acetyl-L-homoserine <=> L-Homocysteine. O-Acetyl-L-homoserine + Hydrogen sulfide <=> L-Homocysteine + Acetate (R01287, EC 2.5.1.49). Catalysed by O-acetylhomoserine (thiol)-lyase: HTY61_05225.
  Acyl-[acyl-carrier protein] <=> trans-2,3-Dehydroacyl-[acyl-carrier protein]. Acyl-[acyl-carrier protein] + NADP+ <=> trans-2,3-Dehydroacyl-[acyl-carrier protein] + NADPH + H+ (R01404, EC 1.3.1.10). Catalysed by enoyl-[acyl-carrier protein] reductase I: fabI.
  5-Methylcytosine <=> Thymine. 5-Methylcytosine + H2O <=> Thymine + Ammonia (R01411, EC 3.5.4.1). Catalysed by cytosine/creatinine deaminase: HTY61_01225.
  1,4-beta-D-Xylan <=> D-Xylose. D-Xylose + 1,4-beta-D-Xylan <=> 1,4-beta-D-Xylan + H2O (R01433, EC 3.2.1.37). Catalysed by xylan 1,4-beta-xylosidase: HTY61_12160.
  D-Xylonate <=> 2-Dehydro-3-deoxy-D-xylonate. D-Xylonate <=> 2-Dehydro-3-deoxy-D-xylonate + H2O (R02429, EC 4.2.1.82). Catalysed by xylonate dehydratase: HTY61_11675, HTY61_13750.
  D-Xylose <=> D-Xylulose (R01432, EC 5.3.1.5). Catalysed by xylose isomerase: xylA.
  Cob(I)alamin <=> Cobamide coenzyme. ATP + Cob(I)alamin <=> Triphosphate + Cobamide coenzyme (R01492, EC 2.5.1.17). Catalysed by cob(I)alamin adenosyltransferase: HTY61_18435; cob(I)alamin adenosyltransferase: cobO.
  Deoxycytidine <=> dCMP. dCMP + H2O <=> Deoxycytidine + Orthophosphate (R01664, EC 3.1.3.5, 3.1.3.89). Catalysed by 5'/3'-nucleotidase: surE; 5'-nucleotidase: HTY61_08350; 5'-nucleotidase / UDP-sugar diphosphatase: HTY61_18995.
  Pyridoxal <=> Pyridoxamine. Pyridoxamine + H2O + Oxygen <=> Pyridoxal + Ammonia + Hydrogen peroxide (R01710, EC 1.4.3.5). Catalysed by pyridoxamine 5'-phosphate oxidase: pdxH.
  Pyridoxal <=> Pyridoxine. Pyridoxine + Oxygen <=> Pyridoxal + Hydrogen peroxide (R01711, EC 1.4.3.5). Catalysed by pyridoxamine 5'-phosphate oxidase: pdxH.
  (R)-S-Lactoylglutathione <=> (R)-Lactate. (R)-S-Lactoylglutathione + H2O <=> Glutathione + (R)-Lactate (R01736, EC 3.1.2.6). Catalysed by hydroxyacylglutathione hydrolase: HTY61_00895, gloB (HTY61_17620).
  O-Acetyl-L-homoserine <=> L-Homoserine. Acetyl-CoA + L-Homoserine <=> CoA + O-Acetyl-L-homoserine (R01776, EC 2.3.1.31). Catalysed by homoserine O-succinyltransferase/O-acetyltransferase: HTY61_17935.
  O-Acetyl-L-homoserine <=> L-Homocysteine. O-Acetyl-L-homoserine + Thiosulfate + Thioredoxin + H+ <=> L-Homocysteine + Sulfite + Thioredoxin disulfide + Acetate (R02026). Catalysed by O-acetylhomoserine (thiol)-lyase: HTY61_05225.
  Imidazole-4-acetaldehyde <=> Imidazole-4-acetate. Imidazole-4-acetaldehyde + NAD+ + H2O <=> Imidazole-4-acetate + NADH + H+ (R04065, EC 1.2.1.3). Catalysed by aldehyde dehydrogenase (NAD+): HTY61_05285, HTY61_07475, HTY61_08405, HTY61_12915, HTY61_14255.
  Nicotinamide-beta-riboside <=> Nicotinamide. Nicotinamide-beta-riboside + Orthophosphate <=> Nicotinamide + alpha-D-Ribose 1-phosphate (R02294, EC 2.4.2.1). Catalysed by purine-nucleoside phosphorylase: HTY61_15425.
  Nicotinamide-beta-riboside <=> Nicotinamide D-ribonucleotide. Nicotinamide D-ribonucleotide + H2O <=> Nicotinamide-beta-riboside + Orthophosphate (R02323, EC 3.1.3.5). Catalysed by 5'/3'-nucleotidase: surE; 5'-nucleotidase / UDP-sugar diphosphatase: HTY61_18995.
  Nicotinamide D-ribonucleotide <=> NAD+. NAD+ + H2O <=> AMP + Nicotinamide D-ribonucleotide (R00103, EC 3.6.1.22, 3.6.1.9). Catalysed by NAD+ diphosphatase: nudC; nucleoside triphosphate diphosphatase: mazG.
  Nicotinamide D-ribonucleotide <=> NAD+. ATP + Nicotinamide D-ribonucleotide <=> Diphosphate + NAD+ (R00137, EC 2.7.7.18). Catalysed by nicotinate-nucleotide adenylyltransferase: HTY61_16820.
  Nicotinamide D-ribonucleotide <=> Nicotinate D-ribonucleotide. Nicotinamide D-ribonucleotide + H2O <=> Nicotinate D-ribonucleotide + Ammonia (R02322, EC 3.5.1.42). Catalysed by nicotinamide-nucleotide amidase: HTY61_06780.
  Deoxycytidine <=> Deoxyuridine. Deoxycytidine + H2O <=> Deoxyuridine + Ammonia (R02485, EC 3.5.4.5). Catalysed by cytidine deaminase: cdd.
  Deoxyuridine <=> dUMP. ATP + Deoxyuridine <=> ADP + dUMP (R02099, EC 2.7.1.21). Catalysed by thymidine kinase: HTY61_00580.
  Deoxyuridine <=> dUMP. dUMP + H2O <=> Deoxyuridine + Orthophosphate (R02102, EC 3.1.3.5, 3.1.3.89). Catalysed by 5'/3'-nucleotidase: surE; 5'-nucleotidase: HTY61_08350; 5'-nucleotidase / UDP-sugar diphosphatase: HTY61_18995.
  Deoxyuridine <=> Uracil. Deoxyuridine + Orthophosphate <=> Uracil + 2-Deoxy-D-ribose 1-phosphate (R02484, EC 2.4.2.4, 2.4.2.1). Catalysed by thymidine phosphorylase: deoA; purine-nucleoside phosphorylase: HTY61_15425.
  (R)-Lactaldehyde <=> Methylglyoxal. (R)-Lactaldehyde + NAD+ <=> Methylglyoxal + NADH + H+ (R02527, EC 1.1.1.79). Catalysed by glyoxylate/hydroxypyruvate reductase: HTY61_13840.
  (R)-S-Lactoylglutathione <=> Methylglyoxal. (R)-S-Lactoylglutathione <=> Glutathione + Methylglyoxal (R02530, EC 4.4.1.5). Catalysed by lactoylglutathione lyase: gloA (HTY61_06085).
  beta-D-Fructose 6-phosphate <=> alpha-D-Glucose 6-phosphate. alpha-D-Glucose 6-phosphate <=> beta-D-Fructose 6-phosphate (R02740, EC 5.3.1.9). Catalysed by glucose-6-phosphate isomerase: pgi.
  2-Deoxy-D-ribose 1-phosphate <=> 2-Deoxy-D-ribose 5-phosphate (R02749, EC 5.4.2.7). Catalysed by phosphopentomutase: HTY61_14160.
  2-Deoxy-D-ribose 5-phosphate <=> D-Glyceraldehyde 3-phosphate. 2-Deoxy-D-ribose 5-phosphate <=> D-Glyceraldehyde 3-phosphate + Acetaldehyde (R01066, EC 4.1.2.4). Catalysed by deoxyribose-phosphate aldolase: deoC (HTY61_05290).
  2-Deoxy-D-ribose 5-phosphate <=> Deoxyribose. 2-Deoxy-D-ribose 5-phosphate + ADP <=> Deoxyribose + ATP (R02750, EC 2.7.1.15, 2.7.1.229). Catalysed by ribokinase: rbsK, HTY61_14515.
  3-Oxoacyl-[acyl-carrier protein] <=> (3R)-3-Hydroxyacyl-[acyl-carrier protein]. (3R)-3-Hydroxyacyl-[acyl-carrier protein] + NADP+ <=> 3-Oxoacyl-[acyl-carrier protein] + NADPH + H+ (R02767, EC 1.1.1.100). Catalysed by 3-oxoacyl-[acyl-carrier protein] reductase: HTY61_00390, HTY61_03885, fabG, HTY61_12905.
  (3R)-3-Hydroxyacyl-[acyl-carrier protein] <=> trans-2,3-Dehydroacyl-[acyl-carrier protein]. (3R)-3-Hydroxyacyl-[acyl-carrier protein] <=> trans-2,3-Dehydroacyl-[acyl-carrier protein] + H2O (R10208, EC 4.2.1.59). Catalysed by 3-hydroxyacyl-[acyl-carrier protein] dehydratase / trans-2-decenoyl-[acyl-carrier protein] isomerase: fabA; 3-hydroxyacyl-[acyl-carrier-protein] dehydratase: fabZ.
  UDP-N-acetylmuramoyl-L-alanine <=> UDP-N-acetylmuramoyl-L-alanyl-D-glutamate. ATP + UDP-N-acetylmuramoyl-L-alanine + D-Glutamate <=> ADP + Orthophosphate + UDP-N-acetylmuramoyl-L-alanyl-D-glutamate (R02783, EC 6.3.2.9). Catalysed by UDP-N-acetylmuramoylalanine--D-glutamate ligase: HTY61_01325.
  UDP-N-acetylmuramoyl-L-alanyl-gamma-D-glutamyl-L-lysine <=> UDPMurNAc(oyl-L-Ala-D-gamma-Glu-L-Lys-D-Ala-D-Ala). ATP + UDP-N-acetylmuramoyl-L-alanyl-gamma-D-glutamyl-L-lysine + D-Alanyl-D-alanine <=> ADP + Orthophosphate + UDPMurNAc(oyl-L-Ala-D-gamma-Glu-L-Lys-D-Ala-D-Ala) (R04573, EC 6.3.2.10). Catalysed by UDP-N-acetylmuramoyl-tripeptide--D-alanyl-D-alanine ligase: HTY61_01315.
  UDPMurNAc(oyl-L-Ala-D-gamma-Glu-L-Lys-D-Ala-D-Ala) <=> MurAc(oyl-L-Ala-D-gamma-Glu-L-Lys-D-Ala-D-Ala)-diphospho-undecaprenol. UDPMurNAc(oyl-L-Ala-D-gamma-Glu-L-Lys-D-Ala-D-Ala) + di-trans,poly-cis-Undecaprenyl phosphate <=> UMP + MurAc(oyl-L-Ala-D-gamma-Glu-L-Lys-D-Ala-D-Ala)-diphospho-undecaprenol (R05629, EC 2.7.8.13). Catalysed by phospho-N-acetylmuramoyl-pentapeptide-transferase: HTY61_01320.
  MurAc(oyl-L-Ala-D-gamma-Glu-L-Lys-D-Ala-D-Ala)-diphospho-undecaprenol <=> Undecaprenyl-diphospho-N-acetylmuramoyl-(N-acetylglucosamine)-L-alanyl-gamma-D-glutamyl-L-lysyl-D-alanyl-D-alanine. MurAc(oyl-L-Ala-D-gamma-Glu-L-Lys-D-Ala-D-Ala)-diphospho-undecaprenol + UDP-N-acetyl-alpha-D-glucosamine <=> Undecaprenyl-diphospho-N-acetylmuramoyl-(N-acetylglucosamine)-L-alanyl-gamma-D-glutamyl-L-lysyl-D-alanyl-D-alanine + UDP (R05662, EC 2.4.1.227). Catalysed by UDP-N-acetylglucosamine--N-acetylmuramyl-(pentapeptide) pyrophosphoryl-undecaprenol N-acetylglucosamine transferase: murG.
  XTP <=> Xanthosine 5'-phosphate. XTP + H2O <=> Xanthosine 5'-phosphate + Diphosphate (R02720, EC 3.6.1.66). Catalysed by XTP/dITP diphosphohydrolase: rdgB.
  Pantetheine <=> Pantetheine 4'-phosphate. ATP + Pantetheine <=> ADP + Pantetheine 4'-phosphate (R02971, EC 2.7.1.33). Catalysed by type I pantothenate kinase: HTY61_15815.
  UDP-N-acetylmuramoyl-L-alanine <=> UDP-N-acetylmuramate. ATP + UDP-N-acetylmuramate + L-Alanine <=> ADP + Orthophosphate + UDP-N-acetylmuramoyl-L-alanine (R03193, EC 6.3.2.8). Catalysed by UDP-N-acetylmuramate--alanine ligase: HTY61_01340.
  4-Trimethylammoniobutanal <=> 4-Trimethylammoniobutanoate. 4-Trimethylammoniobutanal + NAD+ + H2O <=> 4-Trimethylammoniobutanoate + NADH + H+ (R03283, EC 1.2.1.3). Catalysed by aldehyde dehydrogenase (NAD+): HTY61_05285, HTY61_07475, HTY61_08405, HTY61_12915, HTY61_14255.
  2',3'-Cyclic AMP <=> 3'-AMP. 2',3'-Cyclic AMP + H2O <=> 3'-AMP (R03537, EC 3.1.4.16). Catalysed by 2',3'-cyclic-nucleotide 2'-phosphodiesterase / 3'-nucleotidase: HTY61_04165; 2',3'-cyclic-nucleotide 2'-phosphodiesterase: HTY61_19290.
  3'-AMP <=> Adenosine. 3'-AMP + H2O <=> Adenosine + Orthophosphate (R01562, EC 3.1.3.6). Catalysed by 2',3'-cyclic-nucleotide 2'-phosphodiesterase / 3'-nucleotidase: HTY61_04165; 5'/3'-nucleotidase: surE.
  2',3'-Cyclic UMP <=> 3'-UMP. 2',3'-Cyclic UMP + H2O <=> 3'-UMP (R03538, EC 3.1.4.16). Catalysed by 2',3'-cyclic-nucleotide 2'-phosphodiesterase / 3'-nucleotidase: HTY61_04165; 2',3'-cyclic-nucleotide 2'-phosphodiesterase: HTY61_19290.
  3'-UMP <=> Uridine. 3'-UMP + H2O <=> Uridine + Orthophosphate (R01877, EC 3.1.3.6). Catalysed by 2',3'-cyclic-nucleotide 2'-phosphodiesterase / 3'-nucleotidase: HTY61_04165; 5'/3'-nucleotidase: surE.
  Carbamate <=> Carbamoyl phosphate. ATP + Carbamate <=> ADP + Carbamoyl phosphate (R01395, EC 6.3.5.5). Catalysed by carbamoyl-phosphate synthase large subunit: carB; carbamoyl-phosphate synthase small subunit: carA.
  L-Selenocysteine <=> L-Alanine + Hydrogen selenide. L-Selenocysteine + Reduced acceptor <=> Hydrogen selenide + L-Alanine + Acceptor (R03599, EC 4.4.1.16). Catalysed by cysteine desulfurase / selenocysteine lyase: HTY61_04720.
  2-Dehydro-3-deoxy-L-fuconate <=> L-Fuconate. L-Fuconate <=> 2-Dehydro-3-deoxy-L-fuconate + H2O (R03688, EC 4.2.1.68). Catalysed by L-fuconate dehydratase: HTY61_11705.
  Phylloquinone <=> Phylloquinol. Phylloquinone + NADH + H+ <=> Phylloquinol + NAD+ (R03816, EC 1.6.5.2). Catalysed by NAD(P)H dehydrogenase (quinone): wrbA; NAD(P)H dehydrogenase (quinone): HTY61_09360, HTY61_11365.
  Glutaminyl-tRNA <=> L-Glutamyl-tRNA(Gln). Glutaminyl-tRNA + L-Glutamate + Orthophosphate + ADP <=> L-Glutamyl-tRNA(Gln) + L-Glutamine + ATP + H2O (R03905, EC 6.3.5.7). Catalysed by aspartyl-tRNA(Asn)/glutamyl-tRNA(Gln) amidotransferase subunit A: gatA (HTY61_05735); aspartyl-tRNA(Asn)/glutamyl-tRNA(Gln) amidotransferase subunit B: gatB (HTY61_05765); aspartyl-tRNA(Asn)/glutamyl-tRNA(Gln) amidotransferase subunit C: gatC (HTY61_05725).
  2',3'-Cyclic CMP <=> 3'-CMP. 2',3'-Cyclic CMP + H2O <=> 3'-CMP (R03929, EC 3.1.4.16). Catalysed by 2',3'-cyclic-nucleotide 2'-phosphodiesterase / 3'-nucleotidase: HTY61_04165; 2',3'-cyclic-nucleotide 2'-phosphodiesterase: HTY61_19290.
  3'-CMP <=> Cytidine. 3'-CMP + H2O <=> Cytidine + Orthophosphate (R02370, EC 3.1.3.6). Catalysed by 2',3'-cyclic-nucleotide 2'-phosphodiesterase / 3'-nucleotidase: HTY61_04165; 5'/3'-nucleotidase: surE.
  3-Hydroxyisovaleryl-CoA <=> 3-Methylcrotonyl-CoA. 3-Hydroxyisovaleryl-CoA <=> 3-Methylcrotonyl-CoA + H2O (R04137, EC 4.2.1.17). Catalysed by enoyl-CoA hydratase: HTY61_00170, HTY61_14170; 3-hydroxyacyl-CoA dehydrogenase / enoyl-CoA hydratase / 3-hydroxybutyryl-CoA epimerase: HTY61_13170.
  alpha-D-Galactosyl-(1->4)-beta-D-galactosyl-(1->4)-beta-D-glucosyl-(1<->1)-ceramide <=> Lactosylceramide. alpha-D-Galactosyl-(1->4)-beta-D-galactosyl-(1->4)-beta-D-glucosyl-(1<->1)-ceramide + H2O <=> D-Galactose + Lactosylceramide (R03618, EC 3.2.1.22). Catalysed by alpha-galactosidase: HTY61_08725.
  (2S,3S)-3-Hydroxy-2-methylbutanoyl-CoA <=> 2-Methylacetoacetyl-CoA. (2S,3S)-3-Hydroxy-2-methylbutanoyl-CoA + NAD+ <=> 2-Methylacetoacetyl-CoA + NADH + H+ (R04203, EC 1.1.1.35). Catalysed by 3-hydroxyacyl-CoA dehydrogenase / enoyl-CoA hydratase / 3-hydroxybutyryl-CoA epimerase: HTY61_13170.
  (2S,3S)-3-Hydroxy-2-methylbutanoyl-CoA <=> 2-Methylbut-2-enoyl-CoA. (2S,3S)-3-Hydroxy-2-methylbutanoyl-CoA <=> 2-Methylbut-2-enoyl-CoA + H2O (R04204, EC 4.2.1.17). Catalysed by enoyl-CoA hydratase: HTY61_00170, HTY61_14170; 3-hydroxyacyl-CoA dehydrogenase / enoyl-CoA hydratase / 3-hydroxybutyryl-CoA epimerase: HTY61_13170.
  2-Methylbut-2-enoyl-CoA <=> (S)-2-Methylbutanoyl-CoA. (S)-2-Methylbutanoyl-CoA + Acceptor <=> 2-Methylbut-2-enoyl-CoA + Reduced acceptor (R03172, EC 1.3.8.1). Catalysed by butyryl-CoA dehydrogenase: HTY61_17845.
  2-Hydroxy-2-hydropyrone-4,6-dicarboxylate <=> 2-Pyrone-4,6-dicarboxylate. 2-Hydroxy-2-hydropyrone-4,6-dicarboxylate + NAD+ <=> 2-Pyrone-4,6-dicarboxylate + NADH + H+ (R04278, EC 1.1.1.312). Catalysed by 2-hydroxy-4-carboxymuconate semialdehyde hemiacetal dehydrogenase: HTY61_00110.
  2-Pyrone-4,6-dicarboxylate <=> (1E)-4-Oxobut-1-ene-1,2,4-tricarboxylate. 2-Pyrone-4,6-dicarboxylate + H2O <=> (1E)-4-Oxobut-1-ene-1,2,4-tricarboxylate (R04277, EC 3.1.1.57). Catalysed by 2-pyrone-4,6-dicarboxylate lactonase: HTY61_00100.
  (1E)-4-Oxobut-1-ene-1,2,4-tricarboxylate <=> (1E,3E)-4-Hydroxybuta-1,3-diene-1,2,4-tricarboxylate (R07839, EC 5.3.2.8). Catalysed by 4-oxalomesaconate tautomerase: HTY61_05170.
  2-Hydroxy-2-hydropyrone-4,6-dicarboxylate <=> 2-Pyrone-4,6-dicarboxylate. 2-Hydroxy-2-hydropyrone-4,6-dicarboxylate + NADP+ <=> 2-Pyrone-4,6-dicarboxylate + NADPH + H+ (R04279, EC 1.1.1.312). Catalysed by 2-hydroxy-4-carboxymuconate semialdehyde hemiacetal dehydrogenase: HTY61_00110.
  4-Carboxy-4-hydroxy-2-oxoadipate <=> (1E)-4-Oxobut-1-ene-1,2,4-tricarboxylate. 4-Carboxy-4-hydroxy-2-oxoadipate <=> (1E)-4-Oxobut-1-ene-1,2,4-tricarboxylate + H2O (R04478, EC 4.2.1.83). Catalysed by 4-oxalomesaconate hydratase: HTY61_05160.
  3-(3-Hydroxyphenyl)propanoic acid <=> 3-(2,3-Dihydroxyphenyl)propanoate. 3-(3-Hydroxyphenyl)propanoic acid + Oxygen + NADH + H+ <=> 3-(2,3-Dihydroxyphenyl)propanoate + H2O + NAD+ (R06786, EC 1.14.13.127). Catalysed by 3-(3-hydroxy-phenyl)propionate hydroxylase: HTY61_18540.
  Phenylpropanoate <=> cis-3-(Carboxy-ethyl)-3,5-cyclo-hexadiene-1,2-diol. Phenylpropanoate + Oxygen + NADH + H+ <=> cis-3-(Carboxy-ethyl)-3,5-cyclo-hexadiene-1,2-diol + NAD+ (R06782, EC 1.14.12.19). Catalysed by 3-phenylpropionate/trans-cinnamate dioxygenase ferredoxin reductase component: HTY61_10445.
  5-Hydroxyindoleacetaldehyde <=> 5-Hydroxyindoleacetate. 5-Hydroxyindoleacetaldehyde + NAD+ + H2O <=> 5-Hydroxyindoleacetate + H+ + NADH (R04903, EC 1.2.1.3). Catalysed by aldehyde dehydrogenase (NAD+): HTY61_05285, HTY61_07475, HTY61_08405, HTY61_12915, HTY61_14255.
  L-Selenocystathionine <=> Selenohomocysteine. L-Selenocystathionine + H2O <=> Selenohomocysteine + Ammonia + Pyruvate (R04941, EC 4.4.1.13). Catalysed by cysteine-S-conjugate beta-lyase: HTY61_06115.
  Selenohomocysteine <=> L-Selenomethionine. Selenohomocysteine + 5-Methyltetrahydropteroyltri-L-glutamate <=> L-Selenomethionine + Tetrahydropteroyltri-L-glutamate (R09365, EC 2.1.1.13). Catalysed by 5-methyltetrahydrofolate--homocysteine methyltransferase: HTY61_02120, bmt.
  L-Selenomethionine <=> Selenomethionyl-tRNA(Met). ATP + L-Selenomethionine + tRNA(Met) <=> AMP + Diphosphate + Selenomethionyl-tRNA(Met) (R04773, EC 6.1.1.10). Catalysed by methionyl-tRNA synthetase: HTY61_06675.
  2',3'-Cyclic GMP <=> Guanosine 3'-phosphate. 2',3'-Cyclic GMP + H2O <=> Guanosine 3'-phosphate (R05135, EC 3.1.4.16). Catalysed by 2',3'-cyclic-nucleotide 2'-phosphodiesterase / 3'-nucleotidase: HTY61_04165; 2',3'-cyclic-nucleotide 2'-phosphodiesterase: HTY61_19290.
  Guanosine 3'-phosphate <=> Guanosine. Guanosine 3'-phosphate + H2O <=> Guanosine + Orthophosphate (R02148, EC 3.1.3.6). Catalysed by 2',3'-cyclic-nucleotide 2'-phosphodiesterase / 3'-nucleotidase: HTY61_04165; 5'/3'-nucleotidase: surE.
  trans-3-Chloroacrylic acid <=> trans-3-Chloroallyl aldehyde. trans-3-Chloroallyl aldehyde + H2O <=> trans-3-Chloroacrylic acid + 2 H+ (R05237, EC 1.2.1.3). Catalysed by aldehyde dehydrogenase (NAD+): HTY61_05285, HTY61_07475, HTY61_08405, HTY61_12915, HTY61_14255.
  trans-3-Chloroallyl aldehyde <=> trans-3-Chloro-2-propene-1-ol. trans-3-Chloro-2-propene-1-ol + NAD+ <=> trans-3-Chloroallyl aldehyde + NADH + H+ (R05233, EC 1.1.1.1). Catalysed by S-(hydroxymethyl)glutathione dehydrogenase / alcohol dehydrogenase: HTY61_01025, HTY61_04505.
  cis-3-Chloroacrylic acid <=> cis-3-Chloroallyl aldehyde. cis-3-Chloroallyl aldehyde + H2O <=> cis-3-Chloroacrylic acid + 2 H+ (R05238, EC 1.2.1.3). Catalysed by aldehyde dehydrogenase (NAD+): HTY61_05285, HTY61_07475, HTY61_08405, HTY61_12915, HTY61_14255.
  cis-3-Chloroallyl aldehyde <=> cis-3-Chloro-2-propene-1-ol. cis-3-Chloro-2-propene-1-ol + NAD+ <=> cis-3-Chloroallyl aldehyde + NADH + H+ (R05234, EC 1.1.1.1). Catalysed by S-(hydroxymethyl)glutathione dehydrogenase / alcohol dehydrogenase: HTY61_01025, HTY61_04505.
  Chloroacetic acid <=> Chloroacetaldehyde. Chloroacetaldehyde + NAD+ + H2O <=> Chloroacetic acid + NADH + H+ (R05286, EC 1.2.1.3). Catalysed by aldehyde dehydrogenase (NAD+): HTY61_05285, HTY61_07475, HTY61_08405, HTY61_12915, HTY61_14255.
  Chloroacetic acid <=> Glycolate. Chloroacetic acid + H2O <=> Glycolate + Hydrochloric acid (R05287, EC 3.8.1.2, 3.8.1.3). Catalysed by 2-haloacid dehalogenase: HTY61_09640, HTY61_10570; haloacetate dehalogenase: HTY61_07275.
  cis-2-Chloro-4-carboxymethylenebut-2-en-1,4-olide <=> 2-Chloromaleylacetate. cis-2-Chloro-4-carboxymethylenebut-2-en-1,4-olide + H2O <=> 2-Chloromaleylacetate (R05511, EC 3.1.1.45). Catalysed by carboxymethylenebutenolidase: HTY61_01585, HTY61_02290.
  Cobalt-precorrin 3 <=> Cobalt-precorrin 4. Cobalt-precorrin 3 + S-Adenosyl-L-methionine <=> Cobalt-precorrin 4 + S-Adenosyl-L-homocysteine (R05809, EC 2.1.1.131). Catalysed by cobalt-precorrin 5A hydrolase / cobalt-factor III methyltransferase / precorrin-3B C17-methyltransferase: cobJ.
  L-Allothreonine <=> Glycine. L-Allothreonine <=> Glycine + Acetaldehyde (R06171, EC 4.1.2.48). Catalysed by threonine aldolase: HTY61_18875.
  4-Fluoromuconolactone <=> 2-Maleylacetate. 4-Fluoromuconolactone + H2O <=> 2-Maleylacetate + Hydrofluoric acid (R08121, EC 3.1.1.45). Catalysed by carboxymethylenebutenolidase: HTY61_01585, HTY61_02290.
  1D-chiro-Inositol <=> 1-Keto-D-chiro-inositol. 1D-chiro-Inositol + NAD+ <=> 1-Keto-D-chiro-inositol + NADH + H+ (R09951, EC 1.1.1.369). Catalysed by myo-inositol 2-dehydrogenase / D-chiro-inositol 1-dehydrogenase: iolG, HTY61_17285.
  Linamarin <=> Acetone cyanohydrin. Linamarin + H2O <=> Acetone cyanohydrin + beta-D-Glucose (R10040, EC 3.2.1.21). Catalysed by beta-glucosidase: HTY61_17520.
  2-Furoate <=> 2-Furoyl-CoA. ATP + 2-Furoate + CoA <=> AMP + Diphosphate + 2-Furoyl-CoA (R02986, EC 6.2.1.31). Catalysed by 2-furoate---CoA ligase: HTY61_00455.
  2-Furoyl-CoA <=> S-(5-Hydroxy-2-furoyl)-CoA. 2-Furoyl-CoA + Acceptor + H2O <=> S-(5-Hydroxy-2-furoyl)-CoA + Reduced acceptor (R02987, EC 1.3.99.8). Catalysed by 2-furoyl-CoA dehydrogenase large subunit: HTY61_00440; 2-furoyl-CoA dehydrogenase FAD binding subunit: HTY61_00445; 2-furoyl-CoA dehydrogenase 2Fe-2S iron sulfur subunit: HTY61_00450.
  2-Oxoglutaryl-CoA <=> 2-Oxoglutarate. 2-Oxoglutaryl-CoA + H2O <=> 2-Oxoglutarate + CoA (R10210). Catalysed by 2-oxoglutaroyl-CoA hydrolase: HTY61_00460.
  2-Dehydro-3-deoxy-L-fuconate <=> 2,4-Diketo-3-deoxy-L-fuconate. 2-Dehydro-3-deoxy-L-fuconate + NAD+ <=> 2,4-Diketo-3-deoxy-L-fuconate + NADH + H+ (R10690, EC 1.1.1.434). Catalysed by 2-dehydro-3-deoxy-L-fuconate 4-dehydrogenase: HTY61_04070, HTY61_11710, HTY61_18675.
  (S)-2-Aminobutanoate <=> 2-Oxobutanoate. (S)-2-Aminobutanoate + 2-Oxoglutarate <=> 2-Oxobutanoate + L-Glutamate (R10991, EC 2.6.1.42). Catalysed by branched-chain amino acid aminotransferase: HTY61_00885, HTY61_09635.
  (S)-2-Aminobutanoate <=> gamma-L-Glutamyl-L-2-aminobutyrate. ATP + L-Glutamate + (S)-2-Aminobutanoate <=> ADP + Orthophosphate + gamma-L-Glutamyl-L-2-aminobutyrate (R10993, EC 6.3.2.2). Catalysed by glutamate---cysteine ligase: HTY61_12705.
  gamma-L-Glutamyl-L-2-aminobutyrate <=> Ophthalmate. ATP + gamma-L-Glutamyl-L-2-aminobutyrate + Glycine <=> ADP + Orthophosphate + Ophthalmate (R10994, EC 6.3.2.3). Catalysed by glutathione synthase: gshB.
  Triacylated phosphatidyl-myo-inositol tetramannoside <=> Triacylated phosphatidyl-myo-inositol pentamannoside. beta-D-Mannosylphosphodecaprenol + Triacylated phosphatidyl-myo-inositol tetramannoside <=> Decaprenol phosphate + Triacylated phosphatidyl-myo-inositol pentamannoside (R11997, EC 2.4.1.-). Catalysed by alpha-1,2-mannosyltransferase: HTY61_15300.
  Acyl-[acyl-carrier protein] <=> Acyl phosphate. Acyl-[acyl-carrier protein] + Orthophosphate <=> Acyl phosphate + Acyl-carrier protein (R12240, EC 2.3.1.274). Catalysed by phosphate acyltransferase: plsX (HTY61_07635).
  Daidzin <=> Daidzein. Daidzin + H2O <=> Daidzein + beta-D-Glucose (R13051, EC 3.2.1.21). Catalysed by beta-glucosidase: HTY61_17520.
  Acyl-[acyl-carrier protein] + Malonyl-[acyl-carrier protein] <=> 3-Oxoacyl-[acyl-carrier protein] + CO2 + Acyl-carrier protein (R02768, EC 2.3.1.179, 2.3.1.41). Catalysed by 3-oxoacyl-[acyl-carrier-protein] synthase I: fabB; 3-oxoacyl-[acyl-carrier-protein] synthase II: HTY61_02540, HTY61_02545, fabF.

Other genes on the map
  ccoN (HTY61_02910): cytochrome-c oxidase, cbb3-type subunit I [K00404; EC 7.1.1.9]
  ccoO (HTY61_02915): cytochrome-c oxidase, cbb3-type subunit II [K00405]
  ccoP (HTY61_02925): cytochrome-c oxidase, cbb3-type subunit III [K00406]
  HTY61_02920: cbb3-type cytochrome c oxidase subunit 3 [K00407]
  petA (HTY61_00775): ubiquinol-cytochrome c reductase iron-sulfur subunit [K00411; EC 7.1.1.8]
  HTY61_00780: cytochrome b N-terminal domain-containing protein [K00412]
  HTY61_00785: cytochrome c1 [K00413]
  cydX (HTY61_00310): cytochrome bd-I oxidase subunit CydX [K00424; EC 7.1.1.7]
  HTY61_16755: F0F1 ATP synthase subunit alpha [K02111; EC 7.1.2.2, 7.2.2.1]
  atpD (HTY61_16765): F0F1 ATP synthase subunit beta [K02112; EC 7.1.2.2, 7.2.2.1]
  HTY61_16750: F0F1 ATP synthase subunit delta [K02113]
  HTY61_16775: F0F1 ATP synthase subunit epsilon [K02114]
  HTY61_16760: F0F1 ATP synthase subunit gamma [K02115]
  HTY61_10645: cytochrome c oxidase assembly protein [K02258]
  ctaD (HTY61_10655): cytochrome c oxidase subunit I [K02274; EC 7.1.1.9]
  coxB (HTY61_10660): cytochrome c oxidase subunit II [K02275; EC 7.1.1.9]
  HTY61_10640: cytochrome c oxidase subunit 3 [K02276; EC 7.1.1.9]
  HTY61_17260: glucosamine-6-phosphate isomerase [K02564; EC 3.5.99.6]
  HTY61_10045: O-antigen ligase family protein [K02847; EC 2.4.99.26]
  HTY61_01305: penicillin-binding protein 2 [K03587; EC 3.4.16.4]
  mtgA (HTY61_16000): monofunctional biosynthetic peptidoglycan transglycosylase [K03814; EC 2.4.99.28]
  HTY61_06700: FAD-dependent oxidoreductase [K03885; EC 1.6.5.9]
  HTY61_05840: penicillin-binding protein 1A [K05366; EC 2.4.99.28, 3.4.16.4]
  HTY61_09475: PBP1A family penicillin-binding protein [K05366; EC 2.4.99.28, 3.4.16.4]
  HTY61_14115: penicillin-binding protein [K05366; EC 2.4.99.28, 3.4.16.4]
  HTY61_06660: D-alanyl-D-alanine carboxypeptidase [K07258; EC 3.4.16.4]
  HTY61_03175: D-alanyl-D-alanine carboxypeptidase [K07259; EC 3.4.16.4, 3.4.21.-]
  HTY61_03420: c-type cytochrome [K08738]
  HTY61_10395: cytochrome c family protein [K08738]
  HTY61_13810: cytochrome c family protein [K08738]
  HTY61_01840: aminomethyl transferase family protein [K15066; EC 2.1.1.341]
  HTY61_02865: VCBS repeat-containing protein [K21162]

This pathway is Metabolic pathways - Oricola thermophila.
KEGG pathway orm01100

Modules complete in this genome
  Valine/isoleucine biosynthesis, pyruvate => valine / 2-oxobutanoate => isoleucine (M00019)
  Serine biosynthesis, glycerate-3P => serine (M00020)
  Cysteine biosynthesis, serine => cysteine (M00021)
  Shikimate pathway, phosphoenolpyruvate + erythrose-4P => chorismate (M00022)
  Tryptophan biosynthesis, chorismate => tryptophan (M00023)
  Histidine biosynthesis, PRPP => histidine (M00026)
  Ornithine biosynthesis, glutamate => ornithine (M00028)
  Pyrimidine degradation, uracil => beta-alanine, thymine => 3-aminoisobutanoate (M00046)
  De novo purine biosynthesis, PRPP + glutamine => IMP (M00048)
  Adenine ribonucleotide biosynthesis, IMP => ADP,ATP (M00049)
  Guanine ribonucleotide biosynthesis, IMP => GDP,GTP (M00050)
  Pyrimidine ribonucleotide biosynthesis, UMP => UDP/UTP,CDP/CTP (M00052)
  Cytochrome c oxidase, cbb3-type (M00156)
  beta-Oxidation, acyl-CoA synthesis (M00086)
  C1-unit interconversion, prokaryotes (M00140)
  Cytochrome bd ubiquinol oxidase (M00153)
  NADH:quinone oxidoreductase, prokaryotes (M00144)
  Succinate dehydrogenase, prokaryotes (M00149)
  Citrate cycle, first carbon oxidation, oxaloacetate => 2-oxoglutarate (M00010)
  Citrate cycle, second carbon oxidation, 2-oxoglutarate => oxaloacetate (M00011)
  Glyoxylate cycle (M00012)
  Glycolysis, core module involving three-carbon compounds (M00002)
  Gluconeogenesis, oxaloacetate => fructose-6P (M00003)
  PRPP biosynthesis, ribose-5P => PRPP (M00005)
  Glycolysis (Embden-Meyerhof pathway), glucose => pyruvate (M00001)
  NAD biosynthesis, aspartate => quinolinate => NAD (M00115)
  Glutathione biosynthesis, glutamate => glutathione (M00118)
  Pentose phosphate pathway, non-oxidative phase, fructose-6P => ribose-5P (M00007)
  Entner-Doudoroff pathway, glucose-6P => glyceraldehyde-3P + pyruvate (M00008)
  Citrate cycle (TCA cycle, Krebs cycle) (M00009)
  Proline biosynthesis, glutamate => proline (M00015)
  Lysine biosynthesis, succinyl-DAP pathway, aspartate => lysine (M00016)
  Threonine biosynthesis, aspartate => homoserine => threonine (M00018)
  Coenzyme A biosynthesis, pantothenate => CoA (M00120)
  Propanoyl-CoA metabolism, propanoyl-CoA => succinyl-CoA (M00741)
  Cytochrome bc1 complex respiratory unit (M00151)
  Cytochrome c oxidase, prokaryotes (M00155)
  UDP-Glc biosynthesis, Glc => UDP-Glc (M00549)
  Galactonate degradation, De Ley-Doudoroff pathway, galactonate => glycerate-3P (M00552)
  Glycine cleavage system (M00621)
  Sulfur oxidation, SOX system, thiosulfate => sulfate (M00595)
  Isoleucine biosynthesis, threonine => 2-oxobutanoate => isoleucine (M00570)
  F-type ATPase, prokaryotes and chloroplasts (M00157)
  Leucine biosynthesis, 2-oxoisovalerate => 2-oxoisocaproate (M00432)
  Fatty acid biosynthesis, initiation (M00082)
  Fatty acid biosynthesis, elongation (M00083)
  Pyruvate oxidation, pyruvate => acetyl-CoA (M00307)
  Phosphatidylcholine (PC) biosynthesis, PE => PC (M00091)
  Phosphatidylethanolamine (PE) biosynthesis, PA => PS => PE (M00093)
  CAM (Crassulacean acid metabolism), light (M00169)
  Arginine biosynthesis, ornithine => arginine (M00844)
  Glycogen biosynthesis, glucose-1P => glycogen/starch (M00854)
  Lipoic acid biosynthesis, plants and bacteria, octanoyl-ACP => dihydrolipoyl-E2/H (M00881)
  Molybdenum cofactor biosynthesis, GTP => molybdenum cofactor (M00880)
  Proline degradation, proline => glutamate (M00970)
  Guanine ribonucleotide degradation, GMP => Urate (M00959)
  UDP-GlcNAc biosynthesis, prokaryotes, Fru-6P => UDP-GlcNAc (M00909)
  Adenine ribonucleotide degradation, AMP => Urate (M00958)
  Ectoine degradation, ectoine => aspartate (M00919)
  UDP-MurNAc biosynthesis, Fru-6P => UDP-MurNAc (M00995)
  GDP-L-Fuc biosynthesis, GDP-Man => GDP-L-Fuc (M01016)

Related pathways
  Glycolysis / Gluconeogenesis; Citrate cycle (TCA cycle); Pentose phosphate pathway; Pentose and glucuronate interconversions; Fructose and mannose metabolism; Galactose metabolism; Ascorbate and aldarate metabolism; Fatty acid biosynthesis; Fatty acid degradation; Ubiquinone and other terpenoid-quinone biosynthesis; Oxidative phosphorylation; Arginine biosynthesis; Purine metabolism; Pyrimidine metabolism; Alanine, aspartate and glutamate metabolism; Glycine, serine and threonine metabolism; Monobactam biosynthesis; Cysteine and methionine metabolism; Valine, leucine and isoleucine degradation; Valine, leucine and isoleucine biosynthesis; Lysine biosynthesis; Lysine degradation; Arginine and proline metabolism; Carbapenem biosynthesis; Histidine metabolism; Tyrosine metabolism; Phenylalanine metabolism; Chlorocyclohexane and chlorobenzene degradation; Benzoate degradation; Fluorobenzoate degradation; Furfural degradation; Tryptophan metabolism; Phenylalanine, tyrosine and tryptophan biosynthesis; Novobiocin biosynthesis; beta-Alanine metabolism; Taurine and hypotaurine metabolism; Phosphonate and phosphinate metabolism; Selenocompound metabolism; Cyanoamino acid metabolism; D-Amino acid metabolism; Glutathione metabolism; Starch and sucrose metabolism; Amino sugar and nucleotide sugar metabolism; Streptomycin biosynthesis; Lipopolysaccharide biosynthesis; O-Antigen nucleotide sugar biosynthesis; Exopolysaccharide biosynthesis; Peptidoglycan biosynthesis; Teichoic acid biosynthesis; Glycerolipid metabolism; Inositol phosphate metabolism; Glycerophospholipid metabolism; alpha-Linolenic acid metabolism; Sphingolipid metabolism; Pyruvate metabolism; Toluene degradation; Polycyclic aromatic hydrocarbon degradation; Chloroalkane and chloroalkene degradation; Naphthalene degradation; Aminobenzoate degradation; Glyoxylate and dicarboxylate metabolism; Nitrotoluene degradation; Propanoate metabolism; Styrene degradation; Butanoate metabolism; C5-Branched dibasic acid metabolism; One carbon pool by folate; Methane metabolism; Carbon fixation by Calvin cycle; Other carbon fixation pathways; Thiamine metabolism; Riboflavin metabolism; Vitamin B6 metabolism; Nicotinate and nicotinamide metabolism; Pantothenate and CoA biosynthesis; Biotin metabolism; Lipoic acid metabolism; Folate biosynthesis; Porphyrin metabolism; Terpenoid backbone biosynthesis; Carotenoid biosynthesis; Pinene, camphor and geraniol degradation; Nitrogen metabolism; Sulfur metabolism; Caprolactam degradation; Degradation of flavonoids; Biosynthesis of various alkaloids; Biosynthesis of various plant secondary metabolites; Biosynthesis of unsaturated fatty acids
